One subsystem of SRR9274972.asm1 (Gibbons-Lab/2021_microbiome_course_data), a genome-scale metabolic model of an organism or community that the file does not name: 13 reactions and 15 genes.
The model file names no subsystems; reactions are grouped by the subsystem or pathway that their identifiers have in BiGG, VMH, KEGG or MetaCyc, so a group may be only a fragment of its pathway.

1. 4-hydroxy-L-threonine aldolase
   4-Hydroxy-L-threonine ⇌ Glycolaldehyde + Glycine  (cytosol)

2. Glycine hydroxymethyltransferase, reversible, EC 2.1.2.1
   L-Serine + 5,6,7,8-Tetrahydrofolate ⇌ Glycine + H2O + 5,10-Methylenetetrahydrofolate  (cytosol)
   Genes: k141_15_6 or k141_21_12
   Rhea 15481, 15482; KEGG R00945; MetaNetX MNXR100142

3. (S)-alpha-hydroxyglutarate dehydrogenase, EC 1.1.1.272, 1.1.1.399
   (S)-2-Hydroxyglutarate + NAD+ ⇌ 2-Oxoglutarate + H+ + NADH  (cytosol)
   Genes: k141_15_232
   MetaNetX MNXR95630

4. Glycerate kinase, EC 2.7.1.165, 2.7.1.31
   ATP + (R)-Glycerate → D-Glycerate 2-phosphate + ADP + H+  (cytosol)
   Genes: k141_7_39
   Rhea 27377, 27378; KEGG R08572; MetaNetX MNXR100329

5. Homoserine dehydrogenase  NADH   irreversible, EC 1.1.1.3
   L-Aspartate 4-semialdehyde + H+ + NADH → L-Homoserine + NAD+  (cytosol)
   Genes: k141_26_23
   Rhea 15757, 15758; KEGG R01773; MetaNetX MNXR100735

6. Phosphoglycerate dehydrogenase, EC 1.1.1.95
   3-Phospho-D-glycerate + NAD+ → 3-Phosphohydroxypyruvate + H+ + NADH  (cytosol)
   Genes: k141_15_232 or k141_15_79 or k141_29_92
   Rhea 12641, 12642; KEGG R01513; MetaNetX MNXR102527

7. Phosphoserine transaminase, EC 2.6.1.52
   3-Phosphohydroxypyruvate + L-Glutamate → 2-Oxoglutarate + O-Phospho-L-serine  (cytosol)
   Genes: k141_12_252
   Rhea 14329, 14330; KEGG R04173; MetaNetX MNXR103225

8. Phosphoserine phosphatase (L-serine), EC 3.1.3.3
   H2O + O-Phospho-L-serine → Phosphate + L-Serine  (cytosol)
   Genes: k141_12_86 or k141_21_35 or (k141_12_86 and k141_27_144)
   Rhea 21208, 21209; KEGG R00582; MetaNetX MNXR103260

9. L-serine deaminase, EC 4.3.1.15, 4.3.1.17, 4.3.1.19
   L-Serine → Ammonium + Pyruvate  (cytosol)
   Genes: k141_14_38 or k141_9_2
   Rhea 19169, 19170; KEGG R00220, R00223; MetaNetX MNXR104339

10. Phospho-L-serine phosphatase (periplasmic), EC 3.1.3.3
   H2O + O-Phospho-L-serine → Phosphate + L-Serine  (periplasm)
   Genes: k141_24_31
   Rhea 21208, 21209; KEGG R00582; MetaNetX MNXR103260

11. Sarcosine oxidase, EC 1.5.3.1
   H2O + O2 + Sarcosine → Formaldehyde + Glycine + Hydrogen peroxide  (cytosol)
   Rhea 13313, 13314; KEGG R00610; MetaNetX MNXR104272

12. D-serine deaminase, EC 4.3.1.18
   D-Serine → Ammonium + Pyruvate  (cytosol)
   Genes: k141_14_38
   Rhea 13977, 13978; KEGG R00221; MetaNetX MNXR104338

13. L-threonine dehydrogenase, EC 1.1.1.103
   NAD+ + L-Threonine → L-2-Amino-3-oxobutanoate + H+ + NADH  (cytosol)
   Genes: k141_12_233
   Rhea 13161, 13162; KEGG R01465; MetaNetX MNXR103402

Genes: k141_15_232, k141_15_6, k141_21_12, k141_7_39, k141_26_23, k141_15_79, k141_29_92, k141_12_252, k141_12_86, k141_21_35, k141_27_144, k141_24_31, k141_14_38, k141_9_2, k141_12_233

Subsystem: Glycine and Serine Metabolism